AGORA2 Cutibacterium acnes TypeIA2 P acn31: N-glycan degradation
Organism: Cutibacterium acnes TypeIA2 P acn31
7 reactions and 10 genes.

1. Acylneuraminyl hydrolase (ANH)
   N-acetylneuraminate + GT1b <=> GQ1 + H2O  (cytosol)
   Genes: TIA2EST36_RS04910

2. Acylneuraminyl hydrolase (ANMNLH)
   N-acetylneuraminate + D-galactosyl-N-acylsphingosine + H+ <=> N-Acetylneuraminyl-Galactosylceramide + H2O  (cytosol)
   Genes: TIA2EST36_RS04910

3. beta-D-mannoside mannohydrolase (BDMMH)
   beta-D-Mannoside + H2O <=> D-Mannose + ROH  (cytosol)
   Genes: WP_002517802.1 or TIA2EST36_RS05110

4. D-Glucoside glucohydrolase (DGGH), EC 3.2.1.20, 3.2.1.22
   D-Glucoside + H2O <=> D-glucose + ROH  (cytosol)
   Genes: TIA2EST36_RS05110 or WP_002517802.1

5. beta-L-galactose-1-phosphate phosphohydrolase (BGALPPH)
   D-galactopyranose 1-phosphate + H2O <=> L-Galactose + phosphate  (cytosol)
   Genes: WP_032496928.1

6. D-Fuconate hydro-lyase (DFHL)
   D-Fuconate <=> 2-Dehydro-3-deoxy-D-fuconate + H2O  (cytosol)
   Genes: WP_002518528.1

7. D-Galactosyl-N-acetyl-D-galactosaminyl-(N-acetylneuraminyl)-D- galactosyl-D-glucosylceramide galactohydrolase (GAGDGGCGH)
   ganglioside GM1 + H2O <=> N-Acetyl-D-galactosaminyl-1,4-beta-N-acetylneuraminyl-2,3-alpha-D- galactosyl-1,4-beta-D-glucosylceramide + D-Galactose  (cytosol)
   Genes: TIA2EST36_RS08970 or WP_014167058.1 or WP_002525147.1 or TIA2EST36_RS08400 or TIA2EST36_RS08405

Genes: TIA2EST36_RS04910, WP_002517802.1, TIA2EST36_RS05110, WP_032496928.1, WP_002518528.1, TIA2EST36_RS08970, WP_014167058.1, WP_002525147.1, TIA2EST36_RS08400, TIA2EST36_RS08405